Alternate Carbon Metabolism in an organism or community that the file does not name
Subsystem of model (cdalldorf/coralme), a genome-scale metabolic model of an organism or community that the file does not name. It holds 59 reactions and 63 genes.
The model file names no subsystems; reactions are grouped by the subsystem or pathway that their identifiers have in BiGG, VMH, KEGG or MetaCyc, so a group may be only a fragment of its pathway.

1. 2hh24dd hydratase, EC 4.2.1.-
   2-Hydroxyhepta-2-4-dienedioate + H2O → 2,4-Dihydroxyhept-2-enedioate  (cytosol)
   Genes: G_PA14_10590 [I9X29_04210]

2. 2,4-dihydroxyhept-2-ene-1,7-dioic acid aldolase, EC 4.1.2.-, 4.1.2.52
   2,4-Dihydroxyhept-2-enedioate → Pyruvate + Succinic semialdehyde  (cytosol)
   Genes: G_PA14_10570 [I9X29_04205]

3. Methylisocitrate lyase, EC 4.1.3.30
   Methylisocitrate ⇌ Pyruvate + Succinate  (cytosol)
   Genes: G_PA14_53940 [I9X29_23085]

4. Arabinose-5-phosphate isomerase, EC 5.3.1.13
   D-Ribulose 5-phosphate ⇌ D-Arabinose 5-phosphate  (cytosol)
   Genes: G_PA14_57890 [I9X29_25005]

5. Acetate-CoA ligase (ADP-forming), EC 6.2.1.13, 6.2.1.1, 6.2.1.17
   ATP + CoA + Propionate (n-C3:0) → ADP + Phosphate + Propanoyl-CoA  (cytosol)
   Genes: G_PA14_52800 [I9X29_22615] or G_PA14_18150 [I9X29_07380]

6. 2-methylcitrate synthase, EC 2.3.3.5
   H2O + Oxaloacetate + Propanoyl-CoA → 2-Methylcitrate + CoA + H+  (cytosol)
   Genes: G_PA14_53950 [I9X29_23090]

7. 2-methylcitrate dehydratase, EC 4.2.1.79
   2-Methylcitrate → Cis-2-Methylaconitate + H2O  (cytosol)
   Genes: G_PA14_54000 [I9X29_23105]

8. 2-methylisocitrate dehydratase, EC 4.2.1.99, 4.2.1.3
   Cis-2-Methylaconitate + H2O ⇌ Methylisocitrate  (cytosol)
   Genes: G_PA14_53970 [I9X29_23095]

9. Phosphate acetyltransferase, EC 2.3.1.222, 2.3.1.8
   Phosphate + Propanoyl-CoA → CoA + Propanoyl phosphate  (cytosol)
   Genes: G_PA14_53480 [I9X29_22885]

10. N-acetylglucosamine-6-phosphate deacetylase, EC 3.5.1.25
   N-Acetyl-D-glucosamine 6-phosphate + H2O → Acetate + D-Glucosamine 6-phosphate  (cytosol)
   Genes: G_PA14_15820 [I9X29_06425]

11. Alcohol dehydrogenase (glycerol), EC 1.1.1.21, 1.1.1.72, 1.1.1.1, 1.1.1.284, 1.2.1.-
   D-Glyceraldehyde + H+ + NADH ⇌ Glycerol + NAD+  (cytosol)
   Genes: G_PA14_11810 [I9X29_04745] or G_PA14_17400 [I9X29_07075]

12. Glycerol kinase, EC 2.7.1.30
   ATP + Glycerol → ADP + Glycerol 3-phosphate + H+  (cytosol)
   Genes: G_PA14_17960 [I9X29_07310] or G_PA14_18010 [I9X29_07325] or G_PA14_45190 [I9X29_18740]

13. Aldehyde dehydrogenase (phenylacetaldehyde, NAD), EC 1.2.1.39, 1.2.1.5
   H2O + NAD+ + Phenylacetaldehyde ⇌ 2 H+ + NADH + Phenylacetic acid  (cytosol)
   Genes: G_PA14_11190 [I9X29_04490]

14. Aldehyde dehydrogenase (acetaldehyde, NAD), EC 1.2.1.3, 1.2.1.5, 1.2.1.-
   Acetaldehyde + H2O + NAD+ → Acetate + 2 H+ + NADH  (cytosol)
   Genes: G_PA14_11810 [I9X29_04745] or G_PA14_38840 [I9X29_15795]

15. Arginine deiminase, EC 3.5.3.6
   L-Arginine + H2O → L-Citrulline + Ammonium  (cytosol)
   Genes: G_PA14_68330 [I9X29_28800]

16. Acetyl-CoA:butyrate-CoA transferase, EC 2.8.3.8, 2.8.3.5
   Acetyl-CoA + Butyrate (n-C4:0) → Acetate + Butanoyl-CoA  (cytosol)
   Genes: G_PA14_38640 [I9X29_15715] and G_PA14_38660 [I9X29_15720]

17. 3,5-cyclic-nucleotide phosphodiesterase
   Cyclic diguanosine monophosphate + H2O → 5-Phosphoguanylyl(3->5)guanosine + H+  (cytosol)
   Genes: G_PA14_56790 [I9X29_24545]

18. 2,3-dehydroadipyl-CoA hydratase, EC 4.2.1.17
   2,3-dehydroadipyl-CoA + H2O ⇌ (3S)-3-Hydroxyadipyl-CoA  (cytosol)
   Genes: G_PA14_43440 [I9X29_18000]

19. 3-hydroxyadipyl-CoA dehydrogenase (NAD+), EC 1.1.1.157, 1.1.1.35
   (3S)-3-Hydroxyadipyl-CoA + NAD+ ⇌ H+ + NADH + 3-Oxoadipyl-CoA  (cytosol)
   Genes: G_PA14_43460 [I9X29_18005] or G_PA14_17860 [I9X29_07270]

20. Formyl-CoA Transferase, EC 2.8.3.16
   Formyl-CoA + Oxalate ⇌ Formate + Oxalyl-CoA  (cytosol)
   Genes: G_PA14_16130 [I9X29_06555]

21. Fructose-1-phosphate kinase, EC 2.7.1.56
   ATP + D-Fructose 1-phosphate → ADP + D-Fructose 1,6-bisphosphate + H+  (cytosol)
   Genes: G_PA14_18260 [I9X29_07420]

22. Glycerol-2-phosphate phosphatase, EC 3.1.3.19, 3.1.3.25
   Glycerol 2-phosphate + H2O → Glycerol + Phosphate  (cytosol)
   Genes: G_PA14_14680 [I9X29_06085]

23. Gluconokinase, EC 2.7.1.12
   ATP + D-Gluconate → 6-Phospho-D-gluconate + ADP + H+  (cytosol)
   Genes: G_PA14_34640 [I9X29_14150]

24. Lactaldehyde dehydrogenase, EC 1.2.1.22, 1.1.1.1, 1.1.1.284, 1.2.1.-, 1.2.1.3
   H2O + L-Lactaldehyde + NAD+ → 2 H+ + L-Lactate + NADH  (cytosol)
   Genes: G_PA14_11810 [I9X29_04745] or G_PA14_09710 [I9X29_03835] or G_PA14_17400 [I9X29_07075] or G_PA14_64740 [I9X29_27385]

25. Phosphoglucomutase, EC 5.4.2.2, 5.4.2.5, 5.4.2.8
   D-Glucose 1-phosphate ⇌ D-Glucose 6-phosphate  (cytosol)
   Genes: G_PA14_70270 [I9X29_29585]

26. Phosphomannomutase, EC 5.4.2.8, 5.4.2.2
   D-Mannose 1-phosphate ⇌ D-Mannose 6-phosphate  (cytosol)
   Genes: G_PA14_70270 [I9X29_29585]

27. Ring 1,2-epoxyphenylacetyl-CoA isomerase (oxepin-CoA forming), EC 5.3.3.18
   Ring 1,2-epoxyphenylacetyl-CoA ⇌ 2-oxepin-2(3H)-ylideneacetyl-CoA  (cytosol)
   Genes: G_PA14_65840 [I9X29_27800]

28. Taurine dioxygenase, EC 1.14.11.17
   2-Oxoglutarate + O2 + Taurine → Aminoacetaldehyde + CO2 + H+ + Sulfite + Succinate  (cytosol)
   Genes: G_PA14_12970 [I9X29_05175] or G_PA14_34750 [I9X29_14205]

29. UDPglucose 4-epimerase, EC 5.1.3.2
   UDPglucose ⇌ UDPgalactose  (cytosol)
   Genes: G_PA14_11260 [I9X29_04515]

30. Xylulokinase, EC 2.7.1.17
   ATP + D-Xylulose → ADP + H+ + D-Xylulose 5-phosphate  (cytosol)
   Genes: G_PA14_24960 [I9X29_10225] or G_PA14_34350 [I9X29_14035]

31. Phosphopentomutase, EC 5.4.2.-, 5.4.2.2, 5.4.2.7, 5.4.2.8
   Alpha-D-Ribose 1-phosphate ⇌ Alpha-D-Ribose 5-phosphate  (cytosol)
   Genes: G_PA14_70270 [I9X29_29585]

32. Ribose 1-phosphokinase
   ATP + Alpha-D-Ribose 1-phosphate → ADP + H+ + D-Ribose 1,5-bisphosphate  (cytosol)

33. Ribose-1,5-bisphosphokinase, EC 2.7.4.23
   ATP + D-Ribose 1,5-bisphosphate → ADP + 5-Phospho-alpha-D-ribose 1-diphosphate  (cytosol)
   Genes: G_PA14_20440 [I9X29_08365]

34. 3-Methylbutanoyl-CoA:(acceptor) 2,3-oxidoreductase, EC 1.3.8.4, 1.3.8.7, 1.3.99.10
   FAD + Isovaleryl-CoA → 3-Methylbut-2-enoyl-CoA + FADH2  (cytosol)
   Genes: G_PA14_38440 [I9X29_15640]

35. Hydroxypyruvate reductase (NADH), EC 1.1.1.26, 1.1.1.29, 1.1.1.81
   H+ + Hydroxypyruvate + NADH → (R)-Glycerate + NAD+  (cytosol)
   Genes: G_PA14_61210 [I9X29_25900]

36. Hydroxypyruvate isomerase, EC 5.3.1.22
   Hydroxypyruvate ⇌ 2-Hydroxy-3-oxopropanoate  (cytosol)
   Genes: G_PA14_45010 [I9X29_18670]

37. Alcohol dehydrogenase (butanol), EC 1.1.1.-
   Butanol + NAD+ ⇌ Butanal + H+ + NADH  (cytosol)
   Genes: G_PA14_38750 [I9X29_15760]

38. Phosphoglycolate phosphatase, EC 3.1.3.18
   2-Phosphoglycolate + H2O → Glycolate + Phosphate  (cytosol)
   Genes: G_PA14_07930 [I9X29_03095] or G_PA14_23210 [I9X29_09475] or G_PA14_12890 [I9X29_05145]

39. Adenosine hydrolase, EC 3.2.2.1, 3.2.2.7, 3.2.2.8
   Adenosine + H2O → Adenine + D-Ribose  (cytosol)
   Genes: G_PA14_01760 [I9X29_00750]

40. Ribokinase, EC 2.7.1.15
   ATP + D-Ribose → ADP + H+ + Alpha-D-Ribose 5-phosphate  (cytosol)
   Genes: G_PA14_39280 [I9X29_15970]

41. Beta-fructofuranosidase, EC 3.2.1.26
   H2O + Sucrose 6-phosphate → D-Fructose + D-Glucose 6-phosphate  (cytosol)

42. Hexokinase (D-fructose:ATP), EC 2.7.1.1, 2.7.1.4
   ATP + D-Fructose → ADP + D-Fructose 6-phosphate + H+  (cytosol)
   Genes: G_PA14_34340 [I9X29_14030]

43. Amylomaltase (maltohexaose), EC 2.4.1.25
   Maltose + Maltohexaose → D-Glucose + Maltoheptaose  (cytosol)
   Genes: G_PA14_36590 [I9X29_14870]

44. Maltooligosyltrehalose synthase (maltoheptaose), EC 5.4.99.15
   Maltoheptaose → Maltopentaosyltrehalose  (cytosol)
   Genes: G_PA14_36605 [I9X29_14875]

45. Maltooligosyltrehalose trehalohydrolase (maltopentaosyltrehalose), EC 3.2.1.141
   H2O + Maltopentaosyltrehalose → Maltopentaose + Trehalose  (cytosol)
   Genes: G_PA14_36580 [I9X29_14865]

46. Maltooligosyltrehalose synthase (maltopentaose), EC 5.4.99.15
   Maltopentaose → Maltotriosyltrehalose  (cytosol)
   Genes: G_PA14_36605 [I9X29_14875]

47. Maltooligosyltrehalose trehalohydrolase (maltotriosyltrehalose), EC 3.2.1.141
   H2O + Maltotriosyltrehalose → Maltotriose + Trehalose  (cytosol)
   Genes: G_PA14_36580 [I9X29_14865]

48. Amylomaltase (maltotriose), EC 2.4.1.25
   Maltose + Maltotriose → D-Glucose + Maltotetraose  (cytosol)
   Genes: G_PA14_36590 [I9X29_14870]

49. Maltooligosyltrehalose synthase (maltotetraose), EC 5.4.99.15
   Maltotetraose → Maltosyltrehalose  (cytosol)
   Genes: G_PA14_36605 [I9X29_14875]

50. Maltooligosyltrehalose trehalohydrolase (maltosyltrehalose), EC 3.2.1.141
   H2O + Maltosyltrehalose → Maltose + Trehalose  (cytosol)
   Genes: G_PA14_36580 [I9X29_14865]

51. Maltose trehalose isomerase, EC 5.4.99.16, 3.2.1.1
   Trehalose ⇌ Maltose  (cytosol)
   Genes: G_PA14_36730 [I9X29_14920]

52. Amylomaltase (maltotetraose), EC 2.4.1.25
   Maltose + Maltotetraose → D-Glucose + Maltopentaose  (cytosol)
   Genes: G_PA14_36590 [I9X29_14870]

53. Amylomaltase (maltopentaose), EC 2.4.1.25
   Maltose + Maltopentaose → D-Glucose + Maltohexaose  (cytosol)
   Genes: G_PA14_36590 [I9X29_14870]

54. Maltooligosyltrehalose synthase (maltohexaose), EC 5.4.99.15
   Maltohexaose → Maltotetraosyltrehalose  (cytosol)
   Genes: G_PA14_36605 [I9X29_14875]

55. Maltooligosyltrehalose trehalohydrolase (maltotetraosyltrehalose), EC 3.2.1.141
   H2O + Maltotetraosyltrehalose → Maltotetraose + Trehalose  (cytosol)
   Genes: G_PA14_36580 [I9X29_14865]

56. Gamma-glutamyl-gamma aminobutyric acid dehydrogenase, EC 1.2.1.-
   Gamma-glutamyl-gamma-butyraldehyde + H2O + NADP+ ⇌ Gamma-glutamyl-gamma aminobutyric acid + 2 H+ + NADPH  (cytosol)
   Genes: G_PA14_09710 [I9X29_03835] or G_PA14_02680 [I9X29_01105]

57. Gamma-glutamyl-gamma-aminobutyric acid hydrolase, EC 3.5.1.94
   Gamma-glutamyl-gamma aminobutyric acid + H2O → 4-Aminobutanoate + L-Glutamate  (cytosol)
   Genes: G_PA14_03870 [I9X29_01510]

58. Gamma glutamyl putrescine synthase, EC 6.3.1.11, 6.3.1.2
   ATP + L-Glutamate + Putrescine → ADP + Gamma-glutamyl-putrescine + H+ + Phosphate  (cytosol)
   Genes: G_PA14_20670 [I9X29_08475] or G_PA14_44240 [I9X29_18325] or G_PA14_03880 [I9X29_01515] or G_PA14_38140 [I9X29_15495]

59. Gamma glutamyl putrescine oxidase, EC 1.4.3.-
   Gamma-glutamyl-putrescine + H2O + O2 → Gamma-glutamyl-gamma-butyraldehyde + Hydrogen peroxide + Ammonium  (cytosol)
   Genes: G_PA14_28180 [I9X29_11535] or G_PA14_44260 [I9X29_18330] or G_PA14_06960 [I9X29_02725] or G_PA14_70100 [I9X29_29525]

Genes: G_PA14_10590, G_PA14_57890, G_PA14_52800, G_PA14_18150, G_PA14_15820, G_PA14_11810, G_PA14_17400, G_PA14_11190, G_PA14_38840, G_PA14_36590, G_PA14_68330, G_PA14_38640, G_PA14_38660, G_PA14_56790, G_PA14_43440, G_PA14_10570, G_PA14_16130, G_PA14_18260, G_PA14_14680, G_PA14_09710, G_PA14_02680, G_PA14_03870, G_PA14_28180, G_PA14_44260, G_PA14_06960, G_PA14_70100, G_PA14_20670, G_PA14_44240, G_PA14_03880, G_PA14_38140, G_PA14_17960, G_PA14_18010, G_PA14_45190, G_PA14_34640, G_PA14_43460, G_PA14_17860, G_PA14_34340, G_PA14_64740, G_PA14_54000, G_PA14_53940, G_PA14_53950, G_PA14_53970, G_PA14_36580, G_PA14_36605, G_PA14_36730, G_PA14_70270, G_PA14_53480, G_PA14_39280, G_PA14_65840, G_PA14_12970, G_PA14_34750, G_PA14_11260, G_PA14_24960, G_PA14_34350, G_PA14_20440, G_PA14_38440, G_PA14_61210, G_PA14_45010, G_PA14_38750, G_PA14_07930, G_PA14_23210, G_PA14_12890, G_PA14_01760